One subsystem of Lactobacillus_reuteri_MM2_3_ (opencobra/cobratoolbox), a genome-scale metabolic model of Limosilactobacillus reuteri MM2-3: 154 reactions and 19 genes.

1. 1,3-propanediol dehydrogenase, reversible
   3-Hydroxypropanal + H+ + NADH <=> Propane-1,3-diol + NAD+  (cytosol)
   Genes: 585517.3.peg.436

2. 14-methyl-hexa-decanoyl-ACP[acyl-carrier-protein] transferase
   14-methyl-hexa-decanoyl-ACP + CoA <=> acyl carrier protein + fa12coa,Anteiso-C17:0 CoA Anteisoheptadecanoyl-CoA  (cytosol)
   Genes: 585517.3.peg.898

3. 2-methylbutanoyl-CoA[acyl-carrier-protein] transferase
   2-methylbutanoyl-CoA(4-) + acyl carrier protein <=> 2-methylbutanoyl-ACP,2-methylbutyryl-ACP + CoA  (cytosol)
   Genes: 585517.3.peg.898

4. 12-methyl-tetra-decanoyl-ACP[acyl-carrier-protein] transferase
   12-methyl-tetra-decanoyl-ACP + CoA <=> acyl carrier protein + fa4coa,Anteiso-C15:0 CoA Anteisopentadecanoyl-CoA  (cytosol)
   Genes: 585517.3.peg.898

5. 2-methylpropionyl-CoA[acyl-carrier-protein] transferase
   acyl carrier protein + isobutyryl-CoA(4-) <=> 2-methylpropionyl-ACP,isobutyryl-ACP + CoA  (cytosol)
   Genes: 585517.3.peg.898

6. 14-methyl-pentadecanoyl-ACP[acyl-carrier-protein] transferase
   14-methyl-pentadecanoyl-ACP + CoA <=> acyl carrier protein + fa6coa,Iso-C16:0 CoA Isohexadecanoyl-CoA  (cytosol)
   Genes: 585517.3.peg.898

7. 15-methyl-hexa-decanoyl-ACP[acyl-carrier-protein] transferase
   15-methyl-hexa-decanoyl-ACP + CoA <=> acyl carrier protein + fa11coa, Iso-C17:0 CoA Isoheptadecanoyl-CoA  (cytosol)
   Genes: 585517.3.peg.898

8. 13-methyl-tetra-decanoyl-ACP[acyl-carrier-protein] transferase
   13-methyl-tetra-decanoyl-ACP + CoA <=> acyl carrier protein + fa3coa,Iso-C15:0 CoA Isopentadecanoyl-CoA  (cytosol)
   Genes: 585517.3.peg.898

9. 12-methyl-tridecanoyl-ACP[acyl-carrier-protein] transferase
   12-methyl-tridecanoyl-ACP + CoA <=> acyl carrier protein + fa1coa,Iso-C14:0 CoA Isotetradecanoyl-CoA  (cytosol)
   Genes: 585517.3.peg.898

10. 3-methylbutanoyl-CoA[acyl-carrier-protein] transferase
   acyl carrier protein + Isovaleryl-CoA <=> 3-methylbutanoyl-ACP,isovaleryl-ACP + CoA  (cytosol)
   Genes: 585517.3.peg.898

11. hexadecanoyl-ACP[acyl-carrier-protein] transferase
   CoA + Palmitoyl-ACP (n-C16:0ACP) <=> acyl carrier protein + Palmitoyl-CoA (n-C16:0CoA)  (cytosol)
   Genes: 585517.3.peg.898

12. stearyl-ACP[acyl-carrier-protein] transferase
   CoA + Octadecanoyl-ACP (n-C18:0ACP) <=> acyl carrier protein + Stearoyl-CoA (n-C18:0CoA)  (cytosol)
   Genes: 585517.3.peg.898

13. tetradecanoyl-ACP[acyl-carrier-protein] transferase
   CoA + Myristoyl-ACP (n-C14:0ACP) <=> acyl carrier protein + Tetradecanoyl-CoA (n-C14:0CoA)  (cytosol)
   Genes: 585517.3.peg.898

14. myristoyl-1-acylglycerol-3-phosphate O-acyltransferase
   1-tetradecanoyl-sn-glycerol 3-phosphate + Tetradecanoyl-CoA (n-C14:0CoA) => CoA + 1,2-ditetradecanoyl-sn-glycerol 3-phosphate  (cytosol)
   Genes: 585517.3.peg.1320

15. CDP-diacylglycerol synthetase (n-C14:0), EC 2.7.7.41
   CTP + H+ + 1,2-ditetradecanoyl-sn-glycerol 3-phosphate => CDP-1,2-ditetradecanoylglycerol + Diphosphate  (cytosol)
   Genes: 585517.3.peg.1329

16. Phosphatidylglycerol synthase (n-C14:0)
   CDP-1,2-ditetradecanoylglycerol + Glycerol 3-phosphate => CMP + H+ + Phosphatidylglycerophosphate (ditetradecanoyl, n-C14:0)  (cytosol)
   Genes: 585517.3.peg.976

17. phosphatidylglycerol phosphate phosphatase (n-C14:0)
   H2O + Phosphatidylglycerophosphate (ditetradecanoyl, n-C14:0) => Phosphatidylglycerol (ditetradecanoyl, n-C14:0) + phosphate  (cytosol)
   Genes: 585517.3.peg.1559

18. myristoyl-cardiolipin synthase
   2 Phosphatidylglycerol (ditetradecanoyl, n-C14:0) <=> cardiolipin (tetratetradecanoyl, n-C14:0) + Glycerol  (cytosol)
   Genes: 585517.3.peg.248 or 585517.3.peg.455

19. palmitoyl-cardiolipin synthase
   2 Phosphatidylglycerol (dihexadecanoyl, n-C16:0) <=> cardiolipin (tetrahexadecanoyl, n-C16:0) + Glycerol  (cytosol)
   Genes: 585517.3.peg.248 or 585517.3.peg.455

20. stearoyl-cardiolipin synthase
   2 Phosphatidylglycerol (dioctadecanoyl, n-C18:0) <=> cardiolipin (tetraoctadecanoyl, n-C18:0) + Glycerol  (cytosol)
   Genes: 585517.3.peg.248 or 585517.3.peg.455

21. anteisopentadecanoyl-cardiolipin synthase
   2 Phosphatidylglycerol (12-methyl-tetradecanoyl, anteiso-C15) <=> cardiolipin (12-methyl-tetradecanoyl, anteiso-C15) + Glycerol  (cytosol)
   Genes: 585517.3.peg.248 or 585517.3.peg.455

22. anteisoheptadecanoyl-cardiolipin synthase
   2 Phosphatidylglycerol (14-methyl-hexadecanoyl, anteiso-C17) <=> cardiolipin (14-methyl-hexadecanoyl, anteiso-C17) + Glycerol  (cytosol)
   Genes: 585517.3.peg.248 or 585517.3.peg.455

23. isotetradecanoyl-cardiolipin synthase
   2 Phosphatidylglycerol (12-methyltridecanoyl, iso-C14) <=> cardiolipin (12-methyl-tridecanoyl, iso-C14) + Glycerol  (cytosol)
   Genes: 585517.3.peg.248 or 585517.3.peg.455

24. isopentadecanoyl-cardiolipin synthase
   2 Phosphatidylglycerol (13-methyltetradecanoyl, iso-C15) <=> cardiolipin (13-methyl-tetradecanoyl, iso-C15) + Glycerol  (cytosol)
   Genes: 585517.3.peg.248 or 585517.3.peg.455

25. isohexadecanoyl-cardiolipin synthase
   2 Phosphatidylglycerol (14-methylpentadecanoyl, iso-C16) <=> cardiolipin (14-methyl-pentadecanoyl, iso-C16) + Glycerol  (cytosol)
   Genes: 585517.3.peg.248 or 585517.3.peg.455

26. isoheptadecanoyl-cardiolipin synthase
   2 Phosphatidylglycerol (15-methyl-hexadecanoyl, iso-C17) <=> cardiolipin (15-methyl-hexadecanoyl, iso-C17) + Glycerol  (cytosol)
   Genes: 585517.3.peg.248 or 585517.3.peg.455

27. Glycerol dehydrogenase, EC 1.1.1.6
   Glycerol + NAD+ => glycerone + H+ + NADH  (cytosol)
   Genes: 585517.3.peg.294

28. Glycerol Kinase, EC 2.7.1.30
   ATP + Glycerol => ADP + Glycerol 3-phosphate + H+  (cytosol)
   Genes: 585517.3.peg.1489

29. glycerol-3-phosphate acyltransferase (C12:0), EC 2.3.1.15
   Dodecanoyl-ACP (n-C12:0ACP) + Glycerol 3-phosphate => 1-acyl-sn-glycerol 3-phosphate(2-) + acyl carrier protein  (cytosol)
   Genes: 585517.3.peg.1420 and 585517.3.peg.1421 and 585517.3.peg.1811

30. 1-tetradecanoyl-sn-glycerol 3-phosphate O-acyltransferase (n-C12:0), EC 2.3.1.51
   1-acyl-sn-glycerol 3-phosphate(2-) + Dodecanoyl-ACP (n-C12:0ACP) => acyl carrier protein + 1,2-didodecanoyl-sn-glycerol 3-phosphate  (cytosol)
   Genes: 585517.3.peg.1320

31. CDP-diacylglycerol synthetase (n-C12:0), EC 2.7.7.41
   CTP + H+ + 1,2-didodecanoyl-sn-glycerol 3-phosphate => CDP-1,2-didodecanoylglycerol + Diphosphate  (cytosol)
   Genes: 585517.3.peg.1329

32. Phosphatidylglycerol synthase (n-C12:0), EC 2.7.8.5
   CDP-1,2-didodecanoylglycerol + Glycerol 3-phosphate => CMP + H+ + Phosphatidylglycerophosphate (didodecanoyl, n-C12:0)  (cytosol)
   Genes: 585517.3.peg.976

33. phosphatidylglycerol phosphate phosphatase (n-C14:0), EC 3.1.3.27
   H2O + Phosphatidylglycerophosphate (didodecanoyl, n-C12:0) => Phosphatidylglycerol (didodecanoyl, n-C12:0) + phosphate  (cytosol)
   Genes: 585517.3.peg.1559

34. Lysophospholipase L1 (2-acylglycerophosphotidate, n-C12:0)
   1-acyl-sn-glycerol 3-phosphate(2-) + H2O => laurate + Glycerol 3-phosphate + H+  (cytosol)
   Genes: 585517.3.peg.142

35. glycerol-3-phosphate acyltransferase (C14:0), EC 2.3.1.15
   Glycerol 3-phosphate + Myristoyl-ACP (n-C14:0ACP) => 1-tetradecanoyl-sn-glycerol 3-phosphate + acyl carrier protein  (cytosol)
   Genes: 585517.3.peg.1420 and 585517.3.peg.1421 and 585517.3.peg.1811

36. 1-tetradecanoyl-sn-glycerol 3-phosphate O-acyltransferase (n-C14:0), EC 2.3.1.51
   1-tetradecanoyl-sn-glycerol 3-phosphate + Myristoyl-ACP (n-C14:0ACP) => acyl carrier protein + 1,2-ditetradecanoyl-sn-glycerol 3-phosphate  (cytosol)
   Genes: 585517.3.peg.1320

37. Lysophospholipase L1 (2-acylglycerophosphotidate, n-C14:0)
   1-tetradecanoyl-sn-glycerol 3-phosphate + H2O => Glycerol 3-phosphate + H+ + tetradecanoate (n-C14:0)  (cytosol)
   Genes: 585517.3.peg.142

38. glycerol-3-phosphate acyltransferase (C14:1), EC 2.3.1.15
   Glycerol 3-phosphate + cis-tetradec-7-enoyl-[acyl-carrier protein] (n-C14:1) => 1-tetradec-7-enoyl-sn-glycerol 3-phosphate + acyl carrier protein  (cytosol)
   Genes: 585517.3.peg.1420 and 585517.3.peg.1421 and 585517.3.peg.1811

39. 1-tetradec-7-enoyl-sn-glycerol 3-phosphate O-acyltransferase (n-C14:1), EC 2.3.1.51
   1-tetradec-7-enoyl-sn-glycerol 3-phosphate + cis-tetradec-7-enoyl-[acyl-carrier protein] (n-C14:1) => acyl carrier protein + 1,2-ditetradec-7-enoyl-sn-glycerol 3-phosphate  (cytosol)
   Genes: 585517.3.peg.1320

40. CDP-diacylglycerol synthetase (n-C14:1), EC 2.7.7.41
   CTP + H+ + 1,2-ditetradec-7-enoyl-sn-glycerol 3-phosphate => CDP-1,2-ditetradec-7-enoylglycerol + Diphosphate  (cytosol)
   Genes: 585517.3.peg.1329

41. Phosphatidylglycerol synthase (n-C14:1)
   CDP-1,2-ditetradec-7-enoylglycerol + Glycerol 3-phosphate => CMP + H+ + Phosphatidylglycerophosphate (ditetradec-7-enoyl, n-C14:1)  (cytosol)
   Genes: 585517.3.peg.976

42. phosphatidylglycerol phosphate phosphatase (n-C14:1)
   H2O + Phosphatidylglycerophosphate (ditetradec-7-enoyl, n-C14:1) => Phosphatidylglycerol (ditetradec-7-enoyl, n-C14:1) + phosphate  (cytosol)
   Genes: 585517.3.peg.1559

43. Lysophospholipase L1 (2-acylglycerophosphotidate, n-C14:1)
   1-tetradec-7-enoyl-sn-glycerol 3-phosphate + H2O => Glycerol 3-phosphate + H+ + tetradecenoate (n-C14:1)  (cytosol)
   Genes: 585517.3.peg.142

44. glycerol-3-phosphate acyltransferase (C16:0), EC 2.3.1.15
   Glycerol 3-phosphate + Palmitoyl-ACP (n-C16:0ACP) => 1-hexadecanoyl-sn-glycerol 3-phosphate + acyl carrier protein  (cytosol)
   Genes: 585517.3.peg.1420 and 585517.3.peg.1421 and 585517.3.peg.1811

45. palmitoyl-1-acylglycerol-3-phosphate O-acyltransferase
   1-hexadecanoyl-sn-glycerol 3-phosphate + Palmitoyl-CoA (n-C16:0CoA) => CoA + 1,2-dihexadecanoyl-sn-glycerol 3-phosphate  (cytosol)
   Genes: 585517.3.peg.1320

46. CDP-diacylglycerol synthetase (n-C16:0), EC 2.7.7.41
   CTP + H+ + 1,2-dihexadecanoyl-sn-glycerol 3-phosphate => CDP-1,2-dihexadecanoylglycerol + Diphosphate  (cytosol)
   Genes: 585517.3.peg.1329

47. Phosphatidylglycerol synthase (n-C16:0), EC 2.7.8.5
   CDP-1,2-dihexadecanoylglycerol + Glycerol 3-phosphate => CMP + H+ + Phosphatidylglycerophosphate (dihexadecanoyl, n-C16:0)  (cytosol)
   Genes: 585517.3.peg.976

48. phosphatidylglycerol phosphate phosphatase (n-C16:0), EC 3.1.3.27
   H2O + Phosphatidylglycerophosphate (dihexadecanoyl, n-C16:0) => Phosphatidylglycerol (dihexadecanoyl, n-C16:0) + phosphate  (cytosol)
   Genes: 585517.3.peg.1559

49. 1-hexadecanoyl-sn-glycerol 3-phosphate O-acyltransferase (n-C16:0), EC 2.3.1.51
   1-hexadecanoyl-sn-glycerol 3-phosphate + Palmitoyl-ACP (n-C16:0ACP) => acyl carrier protein + 1,2-dihexadecanoyl-sn-glycerol 3-phosphate  (cytosol)
   Genes: 585517.3.peg.1320

50. Lysophospholipase L1 (2-acylglycerophosphotidate, n-C16:0)
   1-hexadecanoyl-sn-glycerol 3-phosphate + H2O => Glycerol 3-phosphate + H+ + Hexadecanoate (n-C16:0)  (cytosol)
   Genes: 585517.3.peg.142

51. glycerol-3-phosphate acyltransferase (C16:1), EC 2.3.1.15
   Glycerol 3-phosphate + cis-hexadec-9-enoyl-[acyl-carrier protein] (n-C16:1) => 1-hexadec-9-enoyl-sn-glycerol 3-phosphate + acyl carrier protein  (cytosol)
   Genes: 585517.3.peg.1420 and 585517.3.peg.1421 and 585517.3.peg.1811

52. 1-hexadec-7-enoyl-sn-glycerol 3-phosphate O-acyltransferase (n-C16:1), EC 2.3.1.51
   1-hexadec-9-enoyl-sn-glycerol 3-phosphate + cis-hexadec-9-enoyl-[acyl-carrier protein] (n-C16:1) => acyl carrier protein + 1,2-dihexadec-9-enoyl-sn-glycerol 3-phosphate  (cytosol)
   Genes: 585517.3.peg.1320

53. CDP-diacylglycerol synthetase (n-C16:1), EC 2.7.7.41
   CTP + H+ + 1,2-dihexadec-9-enoyl-sn-glycerol 3-phosphate => CDP-1,2-dihexadec-9-enoylglycerol + Diphosphate  (cytosol)
   Genes: 585517.3.peg.1329

54. Phosphatidylglycerol synthase (n-C16:1), EC 2.7.8.5
   CDP-1,2-dihexadec-9-enoylglycerol + Glycerol 3-phosphate => CMP + H+ + Phosphatidylglycerophosphate (dihexadec-9-enoyl, n-C16:1)  (cytosol)
   Genes: 585517.3.peg.976

55. phosphatidylglycerol phosphate phosphatase (n-C16:1), EC 3.1.3.27
   H2O + Phosphatidylglycerophosphate (dihexadec-9-enoyl, n-C16:1) => Phosphatidylglycerol (dihexadec-9-enoyl, n-C16:1) + phosphate  (cytosol)
   Genes: 585517.3.peg.1559

56. Lysophospholipase L1 (2-acylglycerophosphotidate, n-C16:1)
   1-hexadec-9-enoyl-sn-glycerol 3-phosphate + H2O => Glycerol 3-phosphate + H+ + Hexadecenoate (n-C16:1)  (cytosol)
   Genes: 585517.3.peg.142

57. glycerol-3-phosphate acyltransferase (C18:0), EC 2.3.1.15
   Glycerol 3-phosphate + Octadecanoyl-ACP (n-C18:0ACP) => 1-octadecanoyl-sn-glycerol 3-phosphate + acyl carrier protein  (cytosol)
   Genes: 585517.3.peg.1420 and 585517.3.peg.1421 and 585517.3.peg.1811

58. stearoyl-1-acylglycerol-3-phosphate O-acyltransferase
   1-octadecanoyl-sn-glycerol 3-phosphate + Stearoyl-CoA (n-C18:0CoA) => CoA + 1,2-dioctadecanoyl-sn-glycerol 3-phosphate  (cytosol)
   Genes: 585517.3.peg.1320

59. CDP-diacylglycerol synthetase (n-C18:0), EC 2.7.7.41
   CTP + H+ + 1,2-dioctadecanoyl-sn-glycerol 3-phosphate => CDP-1,2-dioctadecanoylglycerol + Diphosphate  (cytosol)
   Genes: 585517.3.peg.1329

60. Phosphatidylglycerol synthase (n-C18:0), EC 2.7.8.5
   CDP-1,2-dioctadecanoylglycerol + Glycerol 3-phosphate => CMP + H+ + Phosphatidylglycerophosphate (dioctadecanoyl, n-C18:0)  (cytosol)
   Genes: 585517.3.peg.976

61. phosphatidylglycerol phosphate phosphatase (n-C18:0), EC 3.1.3.27
   H2O + Phosphatidylglycerophosphate (dioctadecanoyl, n-C18:0) => Phosphatidylglycerol (dioctadecanoyl, n-C18:0) + phosphate  (cytosol)
   Genes: 585517.3.peg.1559

62. 1-octadecanoyl-sn-glycerol 3-phosphate O-acyltransferase (n-C18:0), EC 2.3.1.51
   1-octadecanoyl-sn-glycerol 3-phosphate + Octadecanoyl-ACP (n-C18:0ACP) => acyl carrier protein + 1,2-dioctadecanoyl-sn-glycerol 3-phosphate  (cytosol)
   Genes: 585517.3.peg.1320

63. Lysophospholipase L1 (2-acylglycerophosphotidate, n-C18:0)
   1-octadecanoyl-sn-glycerol 3-phosphate + H2O => Glycerol 3-phosphate + H+ + octadecanoate (n-C18:0)  (cytosol)
   Genes: 585517.3.peg.142

64. glycerol-3-phosphate acyltransferase (C18:1), EC 2.3.1.15
   Glycerol 3-phosphate + cis-octadec-11-enoyl-[acyl-carrier protein] (n-C18:1) => 1-octadec-11-enoyl-sn-glycerol 3-phosphate + acyl carrier protein  (cytosol)
   Genes: 585517.3.peg.1420 and 585517.3.peg.1421 and 585517.3.peg.1811

65. 1-octadec-7-enoyl-sn-glycerol 3-phosphate O-acyltransferase (n-C18:1), EC 2.3.1.51
   1-octadec-11-enoyl-sn-glycerol 3-phosphate + cis-octadec-11-enoyl-[acyl-carrier protein] (n-C18:1) => acyl carrier protein + 1,2-dioctadec-11-enoyl-sn-glycerol 3-phosphate  (cytosol)
   Genes: 585517.3.peg.1320

66. CDP-diacylglycerol synthetase (n-C18:1), EC 2.7.7.41
   CTP + H+ + 1,2-dioctadec-11-enoyl-sn-glycerol 3-phosphate => CDP-1,2-dioctadec-11-enoylglycerol + Diphosphate  (cytosol)
   Genes: 585517.3.peg.1329

67. Phosphatidylglycerol synthase (n-C18:1), EC 2.7.8.5
   CDP-1,2-dioctadec-11-enoylglycerol + Glycerol 3-phosphate => CMP + H+ + Phosphatidylglycerophosphate (dioctadec-11-enoyl, n-C18:1)  (cytosol)
   Genes: 585517.3.peg.976

68. phosphatidylglycerol phosphate phosphatase (n-C18:1), EC 3.1.3.27
   H2O + Phosphatidylglycerophosphate (dioctadec-11-enoyl, n-C18:1) => Phosphatidylglycerol (dioctadec-11-enoyl, n-C18:1) + phosphate  (cytosol)
   Genes: 585517.3.peg.1559

69. Lysophospholipase L1 (2-acylglycerophosphotidate, n-C18:1)
   1-octadec-11-enoyl-sn-glycerol 3-phosphate + H2O => Glycerol 3-phosphate + H+ + octadecenoate (n-C18:1)  (cytosol)
   Genes: 585517.3.peg.142

70. anteisopentadecanoyl-glycerol-3-phosphate O-acyltransferase
   fa4coa,Anteiso-C15:0 CoA Anteisopentadecanoyl-CoA + Glycerol 3-phosphate + H+ => 1-anteisopentadecanoyl-sn-glycerol 3-phosphate (12-methyl-tetradecanoyl, anteiso-C15) + CoA  (cytosol)
   Genes: 585517.3.peg.1420 and 585517.3.peg.1421 and 585517.3.peg.1811

71. anteisopentadecanoyl-1-acylglycerol-3-phosphate O-acyltransferase
   1-anteisopentadecanoyl-sn-glycerol 3-phosphate (12-methyl-tetradecanoyl, anteiso-C15) + fa4coa,Anteiso-C15:0 CoA Anteisopentadecanoyl-CoA => CoA + H+ + 1,2-dianteisopentadecanoyl-sn-glycerol 3-phosphate (12-methyl-tetradecanoyl, anteiso-C15)  (cytosol)
   Genes: 585517.3.peg.1320

72. anteisopentadecanoyl-phosphatidate cytidylyltransferase
   CTP + H+ + 1,2-dianteisopentadecanoyl-sn-glycerol 3-phosphate (12-methyl-tetradecanoyl, anteiso-C15) => CDP-1,2-dianteisopentadecanoylglycerol (12-methyl-tetradecanoyl, anteiso-C15) + Diphosphate  (cytosol)
   Genes: 585517.3.peg.1329

73. anteisopentadecanoyl-CDPdiacylglycerolsn-glycerol-3-phosphate 3-phosphatidyltransferase
   CDP-1,2-dianteisopentadecanoylglycerol (12-methyl-tetradecanoyl, anteiso-C15) + Glycerol 3-phosphate => CMP + H+ + Phosphatidylglycerophosphate (12-methyl-tetradecanoyl, anteiso-C15)  (cytosol)
   Genes: 585517.3.peg.976

74. anteisopentadecanoyl-Phosphatidylglycerophosphate phosphohydrolase
   H2O + Phosphatidylglycerophosphate (12-methyl-tetradecanoyl, anteiso-C15) => Phosphatidylglycerol (12-methyl-tetradecanoyl, anteiso-C15) + phosphate  (cytosol)
   Genes: 585517.3.peg.1559

75. anteisoheptadecanoyl-glycerol-3-phosphate O-acyltransferase
   fa12coa,Anteiso-C17:0 CoA Anteisoheptadecanoyl-CoA + Glycerol 3-phosphate => 1-anteisoheptadecanoyl-sn-glycerol 3-phosphate (14-methyl-hexadecanoyl, anteiso-C17) + CoA  (cytosol)
   Genes: 585517.3.peg.1420 and 585517.3.peg.1421 and 585517.3.peg.1811

76. anteisoheptadecanoyl-1-acylglycerol-3-phosphate O-acyltransferase
   1-anteisoheptadecanoyl-sn-glycerol 3-phosphate (14-methyl-hexadecanoyl, anteiso-C17) + fa12coa,Anteiso-C17:0 CoA Anteisoheptadecanoyl-CoA => CoA + 1,2-dianteisoheptadecanoyl-sn-glycerol 3-phosphate (14-methyl-hexadecanoyl, anteiso-C17)  (cytosol)
   Genes: 585517.3.peg.1320

77. anteisoheptadecanoyl-phosphatidate cytidylyltransferase
   CTP + H+ + 1,2-dianteisoheptadecanoyl-sn-glycerol 3-phosphate (14-methyl-hexadecanoyl, anteiso-C17) => CDP-1,2-dianteisoheptadecanoylglycerol (14-methyl-hexadecanoyl, anteiso-C17) + Diphosphate  (cytosol)
   Genes: 585517.3.peg.1329

78. anteisoheptadecanoyl-CDPdiacylglycerolsn-glycerol-3-phosphate 3-phosphatidyltransferase
   CDP-1,2-dianteisoheptadecanoylglycerol (14-methyl-hexadecanoyl, anteiso-C17) + Glycerol 3-phosphate => CMP + H+ + Phosphatidylglycerophosphate (14-methyl-hexadecanoyl, anteiso-C17)  (cytosol)
   Genes: 585517.3.peg.976

79. anteisoheptadecanoyl-Phosphatidylglycerophosphate phosphohydrolase
   H2O + Phosphatidylglycerophosphate (14-methyl-hexadecanoyl, anteiso-C17) => Phosphatidylglycerol (14-methyl-hexadecanoyl, anteiso-C17) + phosphate  (cytosol)
   Genes: 585517.3.peg.1559

80. isotetradecanoyl-glycerol-3-phosphate O-acyltransferase
   Glycerol 3-phosphate + H+ + fa1coa,Iso-C14:0 CoA Isotetradecanoyl-CoA => 1-isotetradecanoyl-sn-glycerol 3-phosphate (12-methyl-tridecanoyl, iso-C14) + CoA  (cytosol)
   Genes: 585517.3.peg.1420 and 585517.3.peg.1421 and 585517.3.peg.1811

81. isotetradecanoyl-1-acylglycerol-3-phosphate O-acyltransferase
   1-isotetradecanoyl-sn-glycerol 3-phosphate (12-methyl-tridecanoyl, iso-C14) + fa1coa,Iso-C14:0 CoA Isotetradecanoyl-CoA => CoA + H+ + 1,2-diisotetradecanoyl-sn-glycerol 3-phosphate (12-methyl-tridecanoyl, iso-C14)  (cytosol)
   Genes: 585517.3.peg.1320

82. isotetradecanoyl-phosphatidate cytidylyltransferase
   CTP + H+ + 1,2-diisotetradecanoyl-sn-glycerol 3-phosphate (12-methyl-tridecanoyl, iso-C14) => CDP-1,2-diisotetradecanoylglycerol (12-methyl-tridecanoyl, iso-C14) + Diphosphate  (cytosol)
   Genes: 585517.3.peg.1329

83. isotetradecanoyl-CDPdiacylglycerolsn-glycerol-3-phosphate 3-phosphatidyltransferase
   CDP-1,2-diisotetradecanoylglycerol (12-methyl-tridecanoyl, iso-C14) + Glycerol 3-phosphate => CMP + H+ + Phosphatidylglycerophosphate (12-methyltridecanoyl, iso-C14)  (cytosol)
   Genes: 585517.3.peg.976

84. isotetradecanoyl-Phosphatidylglycerophosphate phosphohydrolase
   H2O + Phosphatidylglycerophosphate (12-methyltridecanoyl, iso-C14) => Phosphatidylglycerol (12-methyltridecanoyl, iso-C14) + phosphate  (cytosol)
   Genes: 585517.3.peg.1559

85. isopentadecanoyl-glycerol-3-phosphate O-acyltransferase
   Glycerol 3-phosphate + H+ + fa3coa,Iso-C15:0 CoA Isopentadecanoyl-CoA => 1-isopentadecanoyl-sn-glycerol 3-phosphate (13-methyl-tetradecanoyl, iso-C15) + CoA  (cytosol)
   Genes: 585517.3.peg.1420 and 585517.3.peg.1421 and 585517.3.peg.1811

86. isopentadecanoyl-1-acylglycerol-3-phosphate O-acyltransferase
   1-isopentadecanoyl-sn-glycerol 3-phosphate (13-methyl-tetradecanoyl, iso-C15) + fa3coa,Iso-C15:0 CoA Isopentadecanoyl-CoA => CoA + H+ + 1,2-diisopentadecanoyl-sn-glycerol 3-phosphate (13-methyl-tetradecanoyl, iso-C15)  (cytosol)
   Genes: 585517.3.peg.1320

87. isopentadecanoyl-phosphatidate cytidylyltransferase
   CTP + H+ + 1,2-diisopentadecanoyl-sn-glycerol 3-phosphate (13-methyl-tetradecanoyl, iso-C15) => CDP-1,2-diisopentadecanoylglycerol (13-methyl-tetradecanoyl, iso-C15) + Diphosphate  (cytosol)
   Genes: 585517.3.peg.1329

88. isopentadecanoyl-CDPdiacylglycerolsn-glycerol-3-phosphate 3-phosphatidyltransferase
   CDP-1,2-diisopentadecanoylglycerol (13-methyl-tetradecanoyl, iso-C15) + Glycerol 3-phosphate => CMP + H+ + Phosphatidylglycerophosphate (13-methyltetradecanoyl, iso-C15)  (cytosol)
   Genes: 585517.3.peg.976

89. isopentadecanoyl-Phosphatidylglycerophosphate phosphohydrolase
   H2O + Phosphatidylglycerophosphate (13-methyltetradecanoyl, iso-C15) => Phosphatidylglycerol (13-methyltetradecanoyl, iso-C15) + phosphate  (cytosol)
   Genes: 585517.3.peg.1559

90. isohexadecanoyl-glycerol-3-phosphate O-acyltransferase
   Glycerol 3-phosphate + H+ + fa6coa,Iso-C16:0 CoA Isohexadecanoyl-CoA => 1-isohexadecanoyl-sn-glycerol 3-phosphate (14-methyl-pentadecanoyl, iso-C16) + CoA  (cytosol)
   Genes: 585517.3.peg.1420 and 585517.3.peg.1421 and 585517.3.peg.1811

91. isohexadecanoyl-1-acylglycerol-3-phosphate O-acyltransferase
   1-isohexadecanoyl-sn-glycerol 3-phosphate (14-methyl-pentadecanoyl, iso-C16) + fa6coa,Iso-C16:0 CoA Isohexadecanoyl-CoA => CoA + H+ + 1,2-diisohexadecanoyl-sn-glycerol 3-phosphate (14-methyl-pentadecanoyl, iso-C16)  (cytosol)
   Genes: 585517.3.peg.1320

92. isohexadecanoyl-phosphatidate cytidylyltransferase
   CTP + H+ + 1,2-diisohexadecanoyl-sn-glycerol 3-phosphate (14-methyl-pentadecanoyl, iso-C16) => CDP-1,2-diisohexadecanoylglycerol (14-methyl-pentadecanoyl, iso-C16) + Diphosphate  (cytosol)
   Genes: 585517.3.peg.1329

93. isohexadecanoyl-CDPdiacylglycerolsn-glycerol-3-phosphate 3-phosphatidyltransferase
   CDP-1,2-diisohexadecanoylglycerol (14-methyl-pentadecanoyl, iso-C16) + Glycerol 3-phosphate => CMP + H+ + Phosphatidylglycerophosphate (14-methylpentadecanoyl, iso-C16)  (cytosol)
   Genes: 585517.3.peg.976

94. isohexadecanoyl-Phosphatidylglycerophosphate phosphohydrolase
   H2O + Phosphatidylglycerophosphate (14-methylpentadecanoyl, iso-C16) => Phosphatidylglycerol (14-methylpentadecanoyl, iso-C16) + phosphate  (cytosol)
   Genes: 585517.3.peg.1559

95. isoheptadecanoyl-glycerol-3-phosphate O-acyltransferase
   Glycerol 3-phosphate + fa11coa, Iso-C17:0 CoA Isoheptadecanoyl-CoA => 1-isoheptadecanoyl-sn-glycerol 3-phosphate (15-methyl-hexadecanoyl, iso-C17) + CoA  (cytosol)
   Genes: 585517.3.peg.1420 and 585517.3.peg.1421 and 585517.3.peg.1811

96. isoheptadecanoyl-1-acylglycerol-3-phosphate O-acyltransferase
   1-isoheptadecanoyl-sn-glycerol 3-phosphate (15-methyl-hexadecanoyl, iso-C17) + fa11coa, Iso-C17:0 CoA Isoheptadecanoyl-CoA => CoA + 1,2-diisoheptadecanoyl-sn-glycerol 3-phosphate (15-methyl-hexadecanoyl, iso-C17)  (cytosol)
   Genes: 585517.3.peg.1320

97. isoheptadecanoyl-phosphatidate cytidylyltransferase
   CTP + H+ + 1,2-diisoheptadecanoyl-sn-glycerol 3-phosphate (15-methyl-hexadecanoyl, iso-C17) => CDP-1,2-diisoheptadecanoylglycerol (15-methyl-hexadecanoyl, iso-C17) + Diphosphate  (cytosol)
   Genes: 585517.3.peg.1329

98. isoheptadecanoyl-CDPdiacylglycerolsn-glycerol-3-phosphate 3-phosphatidyltransferase
   CDP-1,2-diisoheptadecanoylglycerol (15-methyl-hexadecanoyl, iso-C17) + Glycerol 3-phosphate => CMP + H+ + Phosphatidylglycerophosphate (15-methyl-hexadecanoyl, iso-C17)  (cytosol)
   Genes: 585517.3.peg.976

99. isoheptadecanoyl-Phosphatidylglycerophosphate phosphohydrolase
   H2O + Phosphatidylglycerophosphate (15-methyl-hexadecanoyl, iso-C17) => Phosphatidylglycerol (15-methyl-hexadecanoyl, iso-C17) + phosphate  (cytosol)
   Genes: 585517.3.peg.1559

100. Glycerol-3-Phosphate Dehydrogenase (NAD), EC 1.1.1.8, 1.1.1.94
   Glycerol 3-phosphate + NAD+ <=> Dihydroxyacetone phosphate + H+ + NADH  (cytosol)
   Genes: 585517.3.peg.1202

101. Alkaline Phosphatase, EC 3.1.3, 3.1.3.1, 3.1.3.2
   Dihydroxyacetone phosphate + H2O => glycerone + phosphate  (cytosol)
   Genes: 585517.3.peg.228

102. glycerol-3-phosphate dehydrogenase (NADP), EC 1.1.1.94
   Glycerol 3-phosphate + NADP+ <=> Dihydroxyacetone phosphate + H+ + NADPH  (cytosol)
   Genes: 585517.3.peg.1202

103. apolipoprotein N acyl transferase
   Acetyl-CoA + H2O + 2,3,4,5-Tetrahydrodipicolinate <=> N Acetyl L 2 amino 6 oxopimelate + CoA  (cytosol)
   Genes: 585517.3.peg.1257

104. diacylglycerol kinase (n-C12:0)
   1,2-Diacyl-sn-glycerol (didodecanoyl, n-C12:0) + ATP => ADP + H+ + 1,2-didodecanoyl-sn-glycerol 3-phosphate  (cytosol)
   Genes: 585517.3.peg.1377

105. diacylglycerol kinase (n-C14:0)
   1,2-Diacyl-sn-glycerol (ditetradecanoyl, n-C14:0) + ATP => ADP + H+ + 1,2-ditetradecanoyl-sn-glycerol 3-phosphate  (cytosol)
   Genes: 585517.3.peg.1377

106. diacylglycerol kinase (n-C14:1)
   1,2-Diacyl-sn-glycerol (ditetradec-7-enoyl, n-C14:1) + ATP => ADP + H+ + 1,2-ditetradec-7-enoyl-sn-glycerol 3-phosphate  (cytosol)
   Genes: 585517.3.peg.1377

107. diacylglycerol kinase (n-C16:0), EC 2.7.1.107
   1,2-Diacyl-sn-glycerol (dihexadecanoyl, n-C16:0) + ATP => ADP + H+ + 1,2-dihexadecanoyl-sn-glycerol 3-phosphate  (cytosol)
   Genes: 585517.3.peg.1377

108. diacylglycerol kinase (n-C16:1)
   1,2-Diacyl-sn-glycerol (dihexadec-9-enoyl, n-C16:1) + ATP => ADP + H+ + 1,2-dihexadec-9-enoyl-sn-glycerol 3-phosphate  (cytosol)
   Genes: 585517.3.peg.1377

109. diacylglycerol kinase (n-C18:0)
   1,2-Diacyl-sn-glycerol (dioctadecanoyl, n-C18:0) + ATP => ADP + H+ + 1,2-dioctadecanoyl-sn-glycerol 3-phosphate  (cytosol)
   Genes: 585517.3.peg.1377

110. diacylglycerol kinase (n-C18:1)
   1,2-Diacyl-sn-glycerol (dioctadec-11-enoyl, n-C18:1) + ATP => ADP + H+ + 1,2-dioctadec-11-enoyl-sn-glycerol 3-phosphate  (cytosol)
   Genes: 585517.3.peg.1377

111. Glycerophosphodiester Phosphodiesterase (Glycerophosphocholine), EC 3.1.4.2, 3.1.4.46
   sn-Glycero-3-phosphocholine + H2O => Choline + Glycerol 3-phosphate + H+  (cytosol)
   Genes: 585517.3.peg.471

112. anteisoheptadecanoyl-Diacylglycerol kinase
   1,2-Dianteisoheptadecanoyl-sn-glycerol + ATP => ADP + H+ + 1,2-dianteisoheptadecanoyl-sn-glycerol 3-phosphate (14-methyl-hexadecanoyl, anteiso-C17)  (cytosol)
   Genes: 585517.3.peg.1377

113. anteisopentadecanoyl-Diacylglycerol kinase
   1,2-Dianteisopentadecanoyl-sn-glycerol + ATP => ADP + H+ + 1,2-dianteisopentadecanoyl-sn-glycerol 3-phosphate (12-methyl-tetradecanoyl, anteiso-C15)  (cytosol)
   Genes: 585517.3.peg.1377

114. isoheptadecanoyl-Diacylglycerol kinase
   1,2-Diisoheptadecanoyl-sn-glycerol + ATP => ADP + H+ + 1,2-diisoheptadecanoyl-sn-glycerol 3-phosphate (15-methyl-hexadecanoyl, iso-C17)  (cytosol)
   Genes: 585517.3.peg.1377

115. isohexadecanoyl-Diacylglycerol kinase
   1,2-Diisohexadecanoyl-sn-glycerol + ATP => ADP + H+ + 1,2-diisohexadecanoyl-sn-glycerol 3-phosphate (14-methyl-pentadecanoyl, iso-C16)  (cytosol)
   Genes: 585517.3.peg.1377

116. isopentadecanoyl-Diacylglycerol kinase
   1,2-Diisopentadecanoyl-sn-glycerol + ATP => ADP + H+ + 1,2-diisopentadecanoyl-sn-glycerol 3-phosphate (13-methyl-tetradecanoyl, iso-C15)  (cytosol)
   Genes: 585517.3.peg.1377

117. isotetradecanoyl-Diacylglycerol kinase
   1,2-Diisotetradecanoyl-sn-glycerol + ATP => ADP + H+ + 1,2-diisotetradecanoyl-sn-glycerol 3-phosphate (12-methyl-tridecanoyl, iso-C14)  (cytosol)
   Genes: 585517.3.peg.1377

118. Lysophospholipase L1 (2-acylglycerophosphoethanolamine, n-C12:0)
   1-Acyl-sn-glycero-3-phosphoethanolamine (n-C12:0) + H2O => laurate + sn-Glycero-3-phosphoethanolamine + H+  (cytosol)
   Genes: 585517.3.peg.142

119. Glycerophosphodiester phosphodiesterase (Glycerophosphoethanolamine), EC 3.1.4.2, 3.1.4.46
   sn-Glycero-3-phosphoethanolamine + H2O => Ethanolamine + Glycerol 3-phosphate + H+  (cytosol)
   Genes: 585517.3.peg.471

120. Lysophospholipase L1 (2-acylglycerophosphoethanolamine, n-C14:0)
   1-Acyl-sn-glycero-3-phosphoethanolamine (n-C14:0) + H2O => sn-Glycero-3-phosphoethanolamine + H+ + tetradecanoate (n-C14:0)  (cytosol)
   Genes: 585517.3.peg.142

121. Lysophospholipase L1 (2-acylglycerophosphoethanolamine, n-C14:1)
   1-Acyl-sn-glycero-3-phosphoethanolamine (n-C14:1) + H2O => sn-Glycero-3-phosphoethanolamine + H+ + tetradecenoate (n-C14:1)  (cytosol)
   Genes: 585517.3.peg.142

122. Lysophospholipase L1 (2-acylglycerophosphoethanolamine, n-C16:0)
   1-Acyl-sn-glycero-3-phosphoethanolamine (n-C16:0) + H2O => sn-Glycero-3-phosphoethanolamine + H+ + Hexadecanoate (n-C16:0)  (cytosol)
   Genes: 585517.3.peg.142

123. Lysophospholipase L1 (2-acylglycerophosphoethanolamine, n-C16:1)
   1-Acyl-sn-glycero-3-phosphoethanolamine (n-C16:1) + H2O => sn-Glycero-3-phosphoethanolamine + H+ + Hexadecenoate (n-C16:1)  (cytosol)
   Genes: 585517.3.peg.142

124. Lysophospholipase L1 (2-acylglycerophosphoethanolamine, n-C18:0)
   1-Acyl-sn-glycero-3-phosphoethanolamine (n-C18:0) + H2O => sn-Glycero-3-phosphoethanolamine + H+ + octadecanoate (n-C18:0)  (cytosol)
   Genes: 585517.3.peg.142

125. Lysophospholipase L1 (2-acylglycerophosphoethanolamine, n-C18:1)
   1-Acyl-sn-glycero-3-phosphoethanolamine (n-C18:1) + H2O => sn-Glycero-3-phosphoethanolamine + H+ + octadecenoate (n-C18:1)  (cytosol)
   Genes: 585517.3.peg.142

126. Lysophospholipase L1 (2-acylglycerophosphoglycerol, n-C12:0)
   1-Acyl-sn-glycero-3-phosphoglycerol (n-C12:0) + H2O => laurate + Glycerophosphoglycerol + H+  (cytosol)
   Genes: 585517.3.peg.142

127. Glycerophosphodiester phosphodiesterase (Glycerophosphoglycerol), EC 3.1.4.46
   Glycerophosphoglycerol + H2O => Glycerol 3-phosphate + Glycerol + H+  (cytosol)
   Genes: 585517.3.peg.471

128. Lysophospholipase L1 (2-acylglycerophosphoglycerol, n-C14:0)
   1-Acyl-sn-glycero-3-phosphoglycerol (n-C14:0) + H2O => Glycerophosphoglycerol + H+ + tetradecanoate (n-C14:0)  (cytosol)
   Genes: 585517.3.peg.142

129. Lysophospholipase L1 (2-acylglycerophosphoglycerol, n-C14:1)
   1-Acyl-sn-glycero-3-phosphoglycerol (n-C14:1) + H2O => Glycerophosphoglycerol + H+ + tetradecenoate (n-C14:1)  (cytosol)
   Genes: 585517.3.peg.142

130. Lysophospholipase L1 (2-acylglycerophosphoglycerol, n-C16:0)
   1-Acyl-sn-glycero-3-phosphoglycerol (n-C16:0) + H2O => Glycerophosphoglycerol + H+ + Hexadecanoate (n-C16:0)  (cytosol)
   Genes: 585517.3.peg.142

131. Lysophospholipase L1 (2-acylglycerophosphoglycerol, n-C16:1)
   1-Acyl-sn-glycero-3-phosphoglycerol (n-C16:1) + H2O => Glycerophosphoglycerol + H+ + Hexadecenoate (n-C16:1)  (cytosol)
   Genes: 585517.3.peg.142

132. Lysophospholipase L1 (2-acylglycerophosphoglycerol, n-C18:0)
   1-Acyl-sn-glycero-3-phosphoglycerol (n-C18:0) + H2O => Glycerophosphoglycerol + H+ + octadecanoate (n-C18:0)  (cytosol)
   Genes: 585517.3.peg.142

133. Lysophospholipase L1 (2-acylglycerophosphoglycerol, n-C18:1)
   1-Acyl-sn-glycero-3-phosphoglycerol (n-C18:1) + H2O => Glycerophosphoglycerol + H+ + octadecenoate (n-C18:1)  (cytosol)
   Genes: 585517.3.peg.142

134. Lysophospholipase L2 (2-acylglycerophosphotidate, n-C12:0), EC 3.1.1.5
   2-dodecanoyl-sn-glycerol 3-phosphate + H2O => laurate + Glycerol 3-phosphate + 2 H+  (cytosol)
   Genes: 585517.3.peg.142

135. Lysophospholipase L2 (2-acylglycerophosphotidate, n-C14:0), EC 3.1.1.5
   2-tetradecanoyl-sn-glycerol 3-phosphate + H2O => Glycerol 3-phosphate + 2 H+ + tetradecanoate (n-C14:0)  (cytosol)
   Genes: 585517.3.peg.142

136. Lysophospholipase L2 (2-acylglycerophosphotidate, n-C14:1), EC 3.1.1.5
   2-tetradec-7-enoyl-sn-glycerol 3-phosphate + H2O => Glycerol 3-phosphate + 2 H+ + tetradecenoate (n-C14:1)  (cytosol)
   Genes: 585517.3.peg.142

137. Lysophospholipase L2 (2-acylglycerophosphotidate, n-C16:0), EC 3.1.1.5
   2-hexadecanoyl-sn-glycerol 3-phosphate + H2O => Glycerol 3-phosphate + 2 H+ + Hexadecanoate (n-C16:0)  (cytosol)
   Genes: 585517.3.peg.142

138. Lysophospholipase L2 (2-acylglycerophosphotidate, n-C16:1)
   2-hexadec-9-enoyl-sn-glycerol 3-phosphate + H2O => Glycerol 3-phosphate + 2 H+ + Hexadecenoate (n-C16:1)  (cytosol)
   Genes: 585517.3.peg.142

139. Lysophospholipase L2 (2-acylglycerophosphotidate, n-C18:0), EC 3.1.1.5
   2-octadecanoyl-sn-glycerol 3-phosphate + H2O => Glycerol 3-phosphate + 2 H+ + octadecanoate (n-C18:0)  (cytosol)
   Genes: 585517.3.peg.142

140. Lysophospholipase L2 (2-acylglycerophosphotidate, n-C18:1)
   2-octadec-11-enoyl-sn-glycerol 3-phosphate + H2O => Glycerol 3-phosphate + 2 H+ + octadecenoate (n-C18:1)  (cytosol)
   Genes: 585517.3.peg.142

141. Lysophospholipase L2 (2-acylglycerophosphoethanolamine, n-C12:0)
   2-Acyl-sn-glycero-3-phosphoethanolamine (n-C12:0) + H2O => laurate + sn-Glycero-3-phosphoethanolamine + H+  (cytosol)
   Genes: 585517.3.peg.142

142. Lysophospholipase L2 (2-acylglycerophosphoethanolamine, n-C14:0)
   2-Acyl-sn-glycero-3-phosphoethanolamine (n-C14:0) + H2O => sn-Glycero-3-phosphoethanolamine + H+ + tetradecanoate (n-C14:0)  (cytosol)
   Genes: 585517.3.peg.142

143. Lysophospholipase L2 (2-acylglycerophosphoethanolamine, n-C14:1)
   2-Acyl-sn-glycero-3-phosphoethanolamine (n-C14:1) + H2O => sn-Glycero-3-phosphoethanolamine + H+ + tetradecenoate (n-C14:1)  (cytosol)
   Genes: 585517.3.peg.142

144. Lysophospholipase L2 (2-acylglycerophosphoethanolamine, n-C16:0), EC 3.1.1.5
   2-Acyl-sn-glycero-3-phosphoethanolamine (n-C16:0) + H2O => sn-Glycero-3-phosphoethanolamine + H+ + Hexadecanoate (n-C16:0)  (cytosol)
   Genes: 585517.3.peg.142

145. Lysophospholipase L2 (2-acylglycerophosphoethanolamine, n-C16:1)
   2-Acyl-sn-glycero-3-phosphoethanolamine (n-C16:1) + H2O => sn-Glycero-3-phosphoethanolamine + H+ + Hexadecenoate (n-C16:1)  (cytosol)
   Genes: 585517.3.peg.142

146. Lysophospholipase L2 (2-acylglycerophosphoethanolamine, n-C18:0), EC 3.1.1.5
   2-Acyl-sn-glycero-3-phosphoethanolamine (n-C18:0) + H2O => sn-Glycero-3-phosphoethanolamine + H+ + octadecanoate (n-C18:0)  (cytosol)
   Genes: 585517.3.peg.142

147. Lysophospholipase L2 (2-acylglycerophosphoethanolamine, n-C18:1)
   2-Acyl-sn-glycero-3-phosphoethanolamine (n-C18:1) + H2O => sn-Glycero-3-phosphoethanolamine + H+ + octadecenoate (n-C18:1)  (cytosol)
   Genes: 585517.3.peg.142

148. Lysophospholipase L2 (2-acylglycerophosphoglycerol, n-C12:0)
   2-Acyl-sn-glycero-3-phosphoglycerol (n-C12:0) + H2O => laurate + Glycerophosphoglycerol + H+  (cytosol)
   Genes: 585517.3.peg.142

149. Lysophospholipase L2 (2-acylglycerophosphoglycerol, n-C14:0)
   2-Acyl-sn-glycero-3-phosphoglycerol (n-C14:0) + H2O => Glycerophosphoglycerol + H+ + tetradecanoate (n-C14:0)  (cytosol)
   Genes: 585517.3.peg.142

150. Lysophospholipase L2 (2-acylglycerophosphoglycerol, n-C14:1)
   2-Acyl-sn-glycero-3-phosphoglycerol (n-C14:1) + H2O => Glycerophosphoglycerol + H+ + tetradecenoate (n-C14:1)  (cytosol)
   Genes: 585517.3.peg.142

151. Lysophospholipase L2 (2-acylglycerophosphoglycerol, n-C16:0)
   2-Acyl-sn-glycero-3-phosphoglycerol (n-C16:0) + H2O => Glycerophosphoglycerol + H+ + Hexadecanoate (n-C16:0)  (cytosol)
   Genes: 585517.3.peg.142

152. Lysophospholipase L2 (2-acylglycerophosphoglycerol, n-C16:1)
   2-Acyl-sn-glycero-3-phosphoglycerol (n-C16:1) + H2O => Glycerophosphoglycerol + H+ + Hexadecenoate (n-C16:1)  (cytosol)
   Genes: 585517.3.peg.142

153. Lysophospholipase L2 (2-acylglycerophosphoglycerol, n-C18:0)
   2-Acyl-sn-glycero-3-phosphoglycerol (n-C18:0) + H2O => Glycerophosphoglycerol + H+ + octadecanoate (n-C18:0)  (cytosol)
   Genes: 585517.3.peg.142

154. Lysophospholipase L2 (2-acylglycerophosphoglycerol, n-C18:1)
   2-Acyl-sn-glycero-3-phosphoglycerol (n-C18:1) + H2O => Glycerophosphoglycerol + H+ + octadecenoate (n-C18:1)  (cytosol)
   Genes: 585517.3.peg.142

Subsystem: Glycerophospholipid metabolism